Galactose Degradation/Leloir Pathway (SMP0439404)

Organism: Morganella morganii subsp. morganii KT
Category: Metabolite Pathway / Metabolic
Propagated by homology from SMP0000903

Summary:
The degradation of galactose, also known as Leloir pathway, requires 3 main enzymes once Beta-D-galactose has been converted to galactose through an Aldose-1-epimerase. These are: galactokinase , galactose-1-phosphate uridylyltransferase and UDP-glucose 4-epimerase. Beta-D-galactose can be uptaken from the environment through a galactose proton symporter. It can also be produced by lactose degradation involving a lactose permease to uptake lactose from the environment and a beta-galactosidase to turn lactose into Beta-D-galactose. Galactose is degraded through the following process: Beta-D-galactose is introduced into the cytoplasm through a galactose proton symporter, or it can be synthesized from an alpha lactose that is introduced into the cytoplasm through a lactose permease. Alpha lactose interacts with water through a beta-galactosidase resulting in a beta-D-glucose and beta-D-galactose. Beta-D-galactose is isomerized into D-galactose. D-Galactose undergoes phosphorylation through a galactokinase, hence producing galactose 1 phosphate. On the other side of the pathway, a gluose-1-phosphate (product of the interaction of alpha-D-glucose 6-phosphate with a phosphoglucomutase resulting in a alpha-D-glucose-1-phosphate, an isomer of Glucose 1-phosphate, or an isomer of Beta-D-glucose 1-phosphate) interacts with UTP and a hydrogen ion in order to produce a uridine diphosphate glucose. This is followed by the interaction of galactose-1-phosphate with an established amount of uridine diphosphate glucose through a galactose-1-phosphate uridylyltransferase, which in turn output a glucose-1-phosphate and a uridine diphosphate galactose. The glucose -1-phosphate is transformed into a uridine diphosphate glucose through UTP--glucose-1-phosphate uridylyltransferase. The product, uridine diphosphate glucose, can undergo a reversible reaction in which it can be turned into uridine diphosphategalactose through an UDP-glucose 4-epimerase, and so the cycle can keep going as long as more lactose or galactose is imported into the cell.